Biotin metabolism in Methylacidiphilum fumariolicum SolV
Subsystem of KBase model GCF_000953475.1, a genome-scale metabolic model of Methylacidiphilum fumariolicum SolV. It holds 3 reactions and 4 genes.
The model file names no subsystems; reactions are grouped by the subsystem or pathway that their identifiers have in BiGG, VMH, KEGG or MetaCyc, so a group may be only a fragment of its pathway.

- L-Alanine + H+ + Pimeloyl-CoA -> CoA + CO2 + 8-Amino-7-oxononanoate in the cytosol. 6-Carboxyhexanoyl-CoA:L-alanine C-carboxyhexanoyltransferase (decarboxylating) (EC 2.3.1.47), encoded by MFUMSOLV_RS05010.
- S-Adenosyl-L-methionine + 8-Amino-7-oxononanoate <-> 7-8-Diaminononanoate + S-Adenosyl-4-methylthio-2-oxobutanoate in the cytosol. S-Adenosyl-L-methionine:8-amino-7-oxononanoate aminotransferase (EC 2.6.1.62), encoded by MFUMSOLV_RS05015 and MFUMSOLV_RS07440.
- ATP + CO2 + 7-8-Diaminononanoate -> ADP + Phosphate + 3 H+ + Dethiobiotin in the cytosol. 7,8-Diaminononanoate:carbon-dioxide cyclo-ligase (EC 6.3.3.3), encoded by MFUMSOLV_RS06740.